One subsystem of SRR9205703.asm1 (Gibbons-Lab/2021_microbiome_course_data), a genome-scale metabolic model of an organism or community that the file does not name: 6 reactions and 3 genes.
The model file names no subsystems; reactions are grouped by the subsystem or pathway that their identifiers have in BiGG, VMH, KEGG or MetaCyc, so a group may be only a fragment of its pathway.

- Folate + H+ + NADH -> 7,8-Dihydrofolate + NAD+ in the cytosol. Dihydrofolate:NAD+ oxidoreductase (EC 1.5.1.3), encoded by k141_2_133 or k141_2_134.
- Dihydroneopterin -> 2 Amino 4 hydroxy 6 hydroxymethyl 7 8 dihydropteridine + Glycolaldehyde in the cytosol. Dihydroneopterin aldolase, no gene assigned.
- 2 Amino 4 hydroxy 6 hydroxymethyl 7 8 dihydropteridine + 4-Aminobenzoate -> Dihydropteroate + H2O in the cytosol. Dihydropteroate synthase, encoded by k141_13_204.
- Chorismate + Ammonium -> 4-amino-4-deoxychorismate + H2O in the cytosol. PABB (EC 2.6.1.85), no gene assigned.
- Folate + 2 H+ + 2 NADH -> 2 NAD+ + 5,6,7,8-Tetrahydrofolate in the cytosol. 5,6,7,8-Tetrahydrofolate:NAD+ oxidoreductase (EC 1.5.1.3), encoded by k141_2_133 or k141_2_134.
- Folate + 2 H+ + 2 NADPH -> 2 NADP+ + 5,6,7,8-Tetrahydrofolate in the cytosol. 5,6,7,8-Tetrahydrofolate:NADP+ oxidoreductase (EC 1.5.1.3), encoded by k141_2_133 or k141_2_134.

Subsystem: Folate biosynthesis